A KEGG organism pathway
Organism: Baekduia alba (Prokaryotes > Bacteria > Actinomycetota > Baekduia) (part 5 of 8)
Projected from a reference pathway through KEGG orthologs, so not all of it need apply to this organism.

Further reactions:
- OPC8-CoA <=> trans-2-Enoyl-OPC8-CoA. OPC8-CoA + FAD <=> trans-2-Enoyl-OPC8-CoA + FADH2 (R07888, EC 1.3.3.6). Catalysed by acyl-CoA oxidase: DSM104299_02755.
- 3-Oxo-OPC8-CoA <=> OPC6-CoA. OPC6-CoA + Acetyl-CoA <=> CoA + 3-Oxo-OPC8-CoA (R07891, EC 2.3.1.16). Catalysed by acetyl-CoA acyltransferase: fadA_2.
- OPC6-CoA <=> trans-2-Enoyl-OPC6-CoA. OPC6-CoA + FAD <=> trans-2-Enoyl-OPC6-CoA + FADH2 (R07892, EC 1.3.3.6). Catalysed by acyl-CoA oxidase: DSM104299_02755.
- 3-Oxo-OPC6-CoA <=> OPC4-CoA. OPC4-CoA + Acetyl-CoA <=> CoA + 3-Oxo-OPC6-CoA (R07895, EC 2.3.1.16). Catalysed by acetyl-CoA acyltransferase: fadA_2.
- OPC4-CoA <=> trans-2-Enoyl-OPC4-CoA. OPC4-CoA + FAD <=> trans-2-Enoyl-OPC4-CoA + FADH2 (R07896, EC 1.3.3.6). Catalysed by acyl-CoA oxidase: DSM104299_02755.
- 3-Oxo-OPC4-CoA <=> (+)-7-Isojasmonic acid CoA. (+)-7-Isojasmonic acid CoA + Acetyl-CoA <=> CoA + 3-Oxo-OPC4-CoA (R07899, EC 2.3.1.16). Catalysed by acetyl-CoA acyltransferase: fadA_2.
- Crotonoyl-CoA <=> (2S)-Ethylmalonyl-CoA. (2S)-Ethylmalonyl-CoA + NADP+ <=> Crotonoyl-CoA + CO2 + NADPH + H+ (R09291, EC 1.3.1.85). Catalysed by crotonyl-CoA carboxylase/reductase: ccr (DSM104299_01927).
- (2S)-Ethylmalonyl-CoA <=> (2R)-Ethylmalonyl-CoA (R09979, EC 5.1.99.1). Catalysed by methylmalonyl-CoA/ethylmalonyl-CoA epimerase: epi.
- (2R)-Ethylmalonyl-CoA <=> (2S)-Methylsuccinyl-CoA (R09292, EC 5.4.99.63). Catalysed by ethylmalonyl-CoA mutase: ecm (DSM104299_01919).
- 5'-Methylthioadenosine <=> S-Methyl-5-thio-D-ribose 1-phosphate. 5'-Methylthioadenosine + Orthophosphate <=> Adenine + S-Methyl-5-thio-D-ribose 1-phosphate (R01402, EC 2.4.2.28). Catalysed by 5'-methylthioadenosine phosphorylase: mtnP (DSM104299_01081); purine-nucleoside/S-methyl-5'-thioadenosine phosphorylase / adenosine deaminase: yfiH.
- S-Methyl-5-thio-D-ribose 1-phosphate <=> S-Methyl-5-thio-D-ribulose 1-phosphate (R04420, EC 5.3.1.23). Catalysed by methylthioribose-1-phosphate isomerase: mtnA (DSM104299_04722).
- Geranylgeranyl diphosphate <=> Prephytoene diphosphate. 2 Geranylgeranyl diphosphate <=> Diphosphate + Prephytoene diphosphate (R02065, EC 2.5.1.32). Catalysed by 15-cis-phytoene synthase: DSM104299_03544.
- Prephytoene diphosphate <=> 15-cis-Phytoene. Prephytoene diphosphate <=> Diphosphate + 15-cis-Phytoene (R04218, EC 2.5.1.32). Catalysed by 15-cis-phytoene synthase: DSM104299_03544.
- trans-Anhydromevalonate 5-phosphate <=> Isopentenyl phosphate. trans-Anhydromevalonate 5-phosphate <=> Isopentenyl phosphate + CO2 (R12895, EC 4.1.1.126). Catalysed by flavin prenyltransferase: ubiX (DSM104299_02054).
- (5S,6S)-6-Amino-5-hydroxycyclohexa-1,3-diene-1-carboxylate <=> (1R,6S)-6-Amino-5-oxocyclohex-2-ene-1-carboxylate (R09707, EC 5.3.3.17). Catalysed by trans-2,3-dihydro-3-hydroxyanthranilate isomerase: phzF_1 (DSM104299_00265).
- 5-Oxopentanoate <=> Glutarate. 5-Oxopentanoate + NAD+ + H2O <=> Glutarate + NADH + H+ (R02401, EC 1.2.1.20). Catalysed by succinate-semialdehyde dehydrogenase / glutarate-semialdehyde dehydrogenase: sad_1, sad_2, sad_3.
- (S)-2-Hydroxyglutarate <=> 2-Oxoglutarate. (S)-2-Hydroxyglutarate + Quinone <=> 2-Oxoglutarate + Hydroquinone (R12217, EC 1.1.5.13). Catalysed by (S)-2-hydroxyglutarate dehydrogenase: lhgD (DSM104299_05077).
- Glutaryl-CoA <=> Crotonoyl-CoA. Glutaryl-CoA + Electron-transferring flavoprotein <=> Crotonoyl-CoA + Reduced electron-transferring flavoprotein + CO2 (R02488, EC 1.3.8.6). Catalysed by glutaryl-CoA dehydrogenase: mmgC_6 (DSM104299_02082), mmgC_7 (DSM104299_02236).
- L-2-Aminoadipate <=> 2-Oxoadipate. L-2-Aminoadipate + 2-Oxoglutarate <=> 2-Oxoadipate + L-Glutamate (R01939, EC 2.6.1.39). Catalysed by 2-aminoadipate transaminase: lysN_1 (DSM104299_01348), lysN_3 (DSM104299_05420), lysN_4 (DSM104299_05852).
- 2-Phosphoglycolate <=> Glycolate. 2-Phosphoglycolate + H2O <=> Glycolate + Orthophosphate (R01334, EC 3.1.3.18). Catalysed by phosphoglycolate phosphatase: DSM104299_04172.
- Glycolate + Oxygen <=> Glyoxylate + Hydrogen peroxide (R00475, EC 1.1.3.15). Catalysed by glycolate dehydrogenase FAD-linked subunit: DSM104299_02857, DSM104299_05582.
- Glyoxylate + L-Glutamate <=> 2-Oxoglutarate + Glycine. Glycine + 2-Oxoglutarate <=> Glyoxylate + L-Glutamate (R00372, EC 2.6.1.44, 2.6.1.-). Catalysed by alanine-glyoxylate transaminase / serine-glyoxylate transaminase / serine-pyruvate transaminase: pucG; 2-aminoadipate transaminase: lysN_1, lysN_3, lysN_4.
- Glyoxylate <=> Glycine. L-Alanine + Glyoxylate <=> Pyruvate + Glycine (R00369, EC 2.6.1.44, 2.6.1.-). Catalysed by alanine-glyoxylate transaminase / serine-glyoxylate transaminase / serine-pyruvate transaminase: pucG; 2-aminoadipate transaminase: lysN_1, lysN_3, lysN_4.
- Malonyl-[acp] methyl ester <=> 3-Ketoglutaryl-[acp] methyl ester. Malonyl-[acp] methyl ester + Malonyl-[acyl-carrier protein] <=> 3-Ketoglutaryl-[acp] methyl ester + CO2 + Acyl-carrier protein (R10115, EC 2.3.1.179). Catalysed by 3-oxoacyl-[acyl-carrier-protein] synthase II: fabF_1, fabF_2.
- 3-Ketoglutaryl-[acp] methyl ester <=> 3-Hydroxyglutaryl-[acp] methyl ester. 3-Ketoglutaryl-[acp] methyl ester + NADPH + H+ <=> 3-Hydroxyglutaryl-[acp] methyl ester + NADP+ (R10116, EC 1.1.1.100). Catalysed by 3-oxoacyl-[acyl-carrier protein] reductase: fabG_3, ped_1, DSM104299_01623, fabG_6, ped_2, fabG2, fabG_11.
- Glutaryl-[acp] methyl ester <=> 3-Ketopimeloyl-[acp] methyl ester. Glutaryl-[acp] methyl ester + Malonyl-[acyl-carrier protein] <=> 3-Ketopimeloyl-[acp] methyl ester + CO2 + Acyl-carrier protein (R10119, EC 2.3.1.179). Catalysed by 3-oxoacyl-[acyl-carrier-protein] synthase II: fabF_1, fabF_2.
- 3-Ketopimeloyl-[acp] methyl ester <=> 3-Hydroxypimeloyl-[acp] methyl ester. 3-Ketopimeloyl-[acp] methyl ester + NADPH + H+ <=> 3-Hydroxypimeloyl-[acp] methyl ester + NADP+ (R10120, EC 1.1.1.100). Catalysed by 3-oxoacyl-[acyl-carrier protein] reductase: fabG_3, ped_1, DSM104299_01623, fabG_6, ped_2, fabG2, fabG_11.
- 4-Hydroxy-3-polyprenylbenzoate <=> 2-Polyprenylphenol. 2-Polyprenylphenol + CO2 <=> 4-Hydroxy-3-polyprenylbenzoate (R04985, EC 4.1.1.98). Catalysed by flavin prenyltransferase: ubiX.
- 2-Methoxy-6-all-trans-polyprenyl-1,4-benzoquinol <=> 5-Methoxy-2-methyl-3-(all-trans-polyprenyl)benzene-1,4-diol. S-Adenosyl-L-methionine + 2-Methoxy-6-all-trans-polyprenyl-1,4-benzoquinol <=> S-Adenosyl-L-homocysteine + 5-Methoxy-2-methyl-3-(all-trans-polyprenyl)benzene-1,4-diol (R09737, EC 2.1.1.201). Catalysed by demethylmenaquinone methyltransferase / 2-methoxy-6-polyprenyl-1,4-benzoquinol methylase: menG_1, menG_2.
- Xylitol <=> D-Xylulose. Xylitol + NAD+ <=> D-Xylulose + NADH + H+ (R01896, EC 1.1.1.14). Catalysed by L-iditol 2-dehydrogenase: DSM104299_04723, gutB_2 (DSM104299_04724).
- D-Xylulose <=> D-Xylulose 5-phosphate. ATP + D-Xylulose <=> ADP + D-Xylulose 5-phosphate (R01639, EC 2.7.1.17). Catalysed by xylulokinase: xylB_2 (DSM104299_05029).
- (GlcA)2 (GlcNAc)1 (S)1 <=> (GlcA)1 (GlcNAc)1 (S)1. G13040 + H2O <=> G09660 + D-Glucuronate (R07818, EC 3.2.1.31). Catalysed by beta-glucuronidase: DSM104299_05690.
- 2-(1,2-Epoxy-1,2-dihydrophenyl)acetyl-CoA <=> 2-Oxepin-2(3H)-ylideneacetyl-CoA (R09837, EC 5.3.3.18). Catalysed by 2-(1,2-epoxy-1,2-dihydrophenyl)acetyl-CoA isomerase: paaG_2 (DSM104299_04294).
- 3-Oxo-5,6-dehydrosuberyl-CoA <=> 5-Carboxy-2-pentenoyl-CoA. 3-Oxo-5,6-dehydrosuberyl-CoA + CoA <=> 5-Carboxy-2-pentenoyl-CoA + Acetyl-CoA (R09839, EC 2.3.1.223). Catalysed by 2-(1,2-epoxy-1,2-dihydrophenyl)acetyl-CoA isomerase: paaG_2.
- 5-Carboxy-2-pentenoyl-CoA <=> (3S)-3-Hydroxyadipyl-CoA. 5-Carboxy-2-pentenoyl-CoA + H2O <=> (3S)-3-Hydroxyadipyl-CoA (R06942, EC 4.2.1.17). Catalysed by 3-hydroxyacyl-CoA dehydrogenase / enoyl-CoA hydratase / 3-hydroxybutyryl-CoA epimerase: fadJ.
- (3S)-3-Hydroxyadipyl-CoA <=> 3-Oxoadipyl-CoA. (3S)-3-Hydroxyadipyl-CoA + NAD+ <=> 3-Oxoadipyl-CoA + NADH + H+ (R06941, EC 1.1.1.157, 1.1.1.35). Catalysed by 3-hydroxybutyryl-CoA dehydrogenase: fadB2_1 (DSM104299_01954), fadB_1 (DSM104299_02077), fadB2_2 (DSM104299_02216), paaH (DSM104299_04272), mmgB (DSM104299_04513); 3-hydroxyacyl-CoA dehydrogenase / enoyl-CoA hydratase / 3-hydroxybutyryl-CoA epimerase: fadJ.
- 3-Oxoadipyl-CoA <=> Succinyl-CoA. Succinyl-CoA + Acetyl-CoA <=> CoA + 3-Oxoadipyl-CoA (R00829, EC 2.3.1.16). Catalysed by acetyl-CoA acyltransferase: fadA_2.
- L-Tryptophan <=> L-Formylkynurenine. L-Tryptophan + Oxygen <=> L-Formylkynurenine (R00678, EC 1.13.11.11). Catalysed by tryptophan 2,3-dioxygenase: kynA (DSM104299_02258).
- (Z)-But-2-ene-1,2,3-tricarboxylate <=> (2S,3R)-3-Hydroxybutane-1,2,3-tricarboxylate. (2S,3R)-3-Hydroxybutane-1,2,3-tricarboxylate <=> (Z)-But-2-ene-1,2,3-tricarboxylate + H2O (R04425, EC 4.2.1.99). Catalysed by aconitate hydratase A / 2-methylisocitrate dehydratase: acn.
- (6Z,9Z,12Z,15Z,18Z,21Z)-Tetracosahexaenoyl-CoA => (2E,6Z,9Z,12Z,15Z,18Z,21Z)-Tetracosaheptaenoyl-CoA. (6Z,9Z,12Z,15Z,18Z,21Z)-Tetracosahexaenoyl-CoA + Oxygen <=> (2E,6Z,9Z,12Z,15Z,18Z,21Z)-Tetracosaheptaenoyl-CoA + Hydrogen peroxide (R07934, EC 1.3.3.6). Catalysed by acyl-CoA oxidase: DSM104299_02755.
- (6Z,9Z,12Z,15Z,18Z)-Tetracosapentaenoyl-CoA => (2E,6Z,9Z,12Z,15Z,18Z)-Tetracosahexaenoyl-CoA. (6Z,9Z,12Z,15Z,18Z)-Tetracosapentaenoyl-CoA + Oxygen <=> (2E,6Z,9Z,12Z,15Z,18Z)-Tetracosahexaenoyl-CoA + Hydrogen peroxide (R07950, EC 1.3.3.6). Catalysed by acyl-CoA oxidase: DSM104299_02755.
- N-Acetyl-L-citrulline <=> L-Citrulline. N-Acetyl-L-citrulline + H2O <=> Acetate + L-Citrulline (R09107, EC 3.5.1.16). Catalysed by acetylornithine deacetylase: dapE_2.
- Anthraniloyl-CoA <=> 2-Methylquinolin-4-ol. Anthraniloyl-CoA + 2 Malonyl-CoA <=> 2-Methylquinolin-4-ol + 3 CO2 + 3 CoA (R12049, EC 2.3.1.-). Catalysed by acyl carrier protein: DSM104299_00735, acpP (DSM104299_02458).
- Indoleglycerol phosphate <=> Indole. Indoleglycerol phosphate <=> Indole + D-Glyceraldehyde 3-phosphate (R02340, EC 4.2.1.20). Catalysed by tryptophan synthase alpha chain: trpA; tryptophan synthase beta chain: trpB.
- Acetate <=> Acetyl-CoA. ATP + Acetate + CoA <=> AMP + Diphosphate + Acetyl-CoA (R00235, EC 6.2.1.1). Catalysed by acetyl-CoA synthetase: acsA_1 (DSM104299_00720), acsA_2 (DSM104299_00722), acsA_3 (DSM104299_01875), acs (DSM104299_03691).
- 2-Amino-3-carboxymuconate semialdehyde <=> 2-Aminomuconate semialdehyde. 2-Amino-3-carboxymuconate semialdehyde <=> 2-Aminomuconate semialdehyde + CO2 (R04323, EC 4.1.1.45). Catalysed by aminocarboxymuconate-semialdehyde decarboxylase: DSM104299_00407.
- 5,10-Methylenetetrahydrofolate <=> 5-Methyltetrahydrofolate. 5-Methyltetrahydrofolate + NAD+ <=> 5,10-Methylenetetrahydrofolate + NADH + H+ (R07168, EC 1.5.1.54). Catalysed by methylenetetrahydrofolate reductase (NADH): metF (DSM104299_00659), DSM104299_03631.
- 2-Oxo-3-hydroxy-4-phosphobutanoate <=> O-Phospho-4-hydroxy-L-threonine. O-Phospho-4-hydroxy-L-threonine + 2-Oxoglutarate <=> 2-Oxo-3-hydroxy-4-phosphobutanoate + L-Glutamate (R05085, EC 2.6.1.52). Catalysed by phosphoserine aminotransferase: serC.
- Pyridoxine phosphate <=> Pyridoxal phosphate. Pyridoxine phosphate + Oxygen <=> Hydrogen peroxide + Pyridoxal phosphate (R00278, EC 1.4.3.5). Catalysed by pyridoxamine 5'-phosphate oxidase: pdxH_2 (DSM104299_02722).
- L-4-Hydroxyphenylglycine + L-Arginine + L-Serine <=> Nocardicin G. 5 ATP + 3 L-4-Hydroxyphenylglycine + L-Arginine + L-Serine + H2O <=> 5 AMP + 5 Diphosphate + Nocardicin G + L-4-Hydroxyphenylglycyl-L-arginine (R10880). Catalysed by MbtH protein: mbtH (DSM104299_03970).
- 2-Dehydro-3-deoxy-D-gluconate <=> 2-Dehydro-3-deoxy-6-phospho-D-gluconate. ATP + 2-Dehydro-3-deoxy-D-gluconate <=> ADP + 2-Dehydro-3-deoxy-6-phospho-D-gluconate (R01541, EC 2.7.1.45). Catalysed by 2-dehydro-3-deoxygluconokinase: DSM104299_02166.
- Nicotine <=> (S)-6-Hydroxynicotine. Nicotine + Acceptor + H2O <=> (S)-6-Hydroxynicotine + Reduced acceptor (R02860, EC 1.5.99.4). Catalysed by nicotine dehydrogenase subunit C: cdhA (DSM104299_03662).
- (R)-Nicotine <=> (R)-6-Hydroxynicotine. (R)-Nicotine + Acceptor + H2O <=> (R)-6-Hydroxynicotine + Reduced acceptor (R07946, EC 1.5.99.4). Catalysed by nicotine dehydrogenase subunit C: cdhA.
- 6-Hydroxypseudooxynicotine <=> 2,6-Dihydroxypseudooxynicotine. 6-Hydroxypseudooxynicotine + Acceptor + H2O <=> 2,6-Dihydroxypseudooxynicotine + Reduced acceptor (R07514, EC 1.5.99.14). Catalysed by 6-hydroxypseudooxynicotine dehydrogenase subunit alpha: kdhA (DSM104299_03660).
- 5-Aminopentanal <=> 5-Aminopentanoate. 5-Aminopentanal + NAD+ + H2O <=> 5-Aminopentanoate + NADH + H+ (R12215, EC 1.2.1.19). Catalysed by aminobutyraldehyde dehydrogenase: prr (DSM104299_03773).
- Thiamin monophosphate <=> Thiamine. Thiamin monophosphate + H2O <=> Thiamine + Orthophosphate (R02135, EC 3.1.3.1). Catalysed by alkaline phosphatase: DSM104299_01398.
- 2-trans,6-trans-Farnesal <=> Farnesoic acid. 2-trans,6-trans-Farnesal + NAD+ + H2O <=> Farnesoic acid + NADH + H+ (R08146, EC 1.2.1.3). Catalysed by aldehyde dehydrogenase (NAD+): aldA, styD_2.
- L-Threonine <=> 2-Oxobutanoate. L-Threonine <=> 2-Oxobutanoate + Ammonia (R00996, EC 4.3.1.19). Catalysed by threonine dehydratase: psdht, tdcB.
- (Gal)1 (GlcNAc)2 (S)1 <=> (Gal)1 (GlcNAc)1 (S)1. G13074 + H2O <=> G01391 + N-Acetyl-D-glucosamine (R07809, EC 3.2.1.52). Catalysed by hexosaminidase: chb (DSM104299_04934).
- (Gal)1 (GlcNAc)2 (S)2 <=> (Gal)1 (GlcNAc)1 (S)1. G13073 + H2O <=> G01391 + N-Acetyl-D-glucosamine 6-sulfate (R07810, EC 3.2.1.52). Catalysed by hexosaminidase: chb.
- Ammonia <=> L-Glutamine. ATP + L-Glutamate + Ammonia <=> ADP + Orthophosphate + L-Glutamine (R00253, EC 6.3.1.2). Catalysed by glutamine synthetase: glnA_1 (DSM104299_01846), ipuC (DSM104299_01866), DSM104299_03643, glnA_2 (DSM104299_04688), glnA_3 (DSM104299_05535).
- Very-long-chain acyl-CoA <=> Very-long-chain alpha-carboxyacyl-CoA. ATP + Very-long-chain acyl-CoA + HCO3- <=> ADP + Orthophosphate + Very-long-chain alpha-carboxyacyl-CoA (R13256, EC 6.4.1.-). Catalysed by acetyl-CoA/propionyl-CoA/long-chain acyl-CoA carboxylase, biotin carboxylase, biotin carboxyl carrier protein: carB_2, carB_3.
- Phosphoenolpyruvate <=> (2R)-O-Phospho-3-sulfolactate. (2R)-O-Phospho-3-sulfolactate <=> Sulfite + Phosphoenolpyruvate (R07476, EC 4.4.1.19). Catalysed by phosphosulfolactate synthase: yitD (DSM104299_00088).
- (2R)-3-Sulfolactate <=> 3-Sulfopyruvate. (2R)-3-Sulfolactate + NAD+ <=> 3-Sulfopyruvate + NADH + H+ (R07136, EC 1.1.1.37). Catalysed by malate dehydrogenase: mdh.
- L-Arginine <=> L-Ornithine + Urea. L-Arginine + H2O <=> L-Ornithine + Urea (R00551, EC 3.5.3.1). Catalysed by arginase: arg_1 (DSM104299_01369), arg_2 (DSM104299_01635), hutG (DSM104299_04160), dcsB (DSM104299_04759).
- D-Glyceraldehyde <=> D-Glycerate. D-Glyceraldehyde + H2O + Acceptor <=> D-Glycerate + Reduced acceptor (R10324, EC 1.2.99.8). Catalysed by glyceraldehyde dehydrogenase small subunit: coxS (DSM104299_05460).
- Sedoheptulose 7-phosphate <=> D-glycero-beta-D-manno-Heptose 7-phosphate (R05645, EC 5.3.1.28). Catalysed by D-sedoheptulose 7-phosphate isomerase: DSM104299_03857.
- Propanoyl-CoA <=> Propenoyl-CoA. Electron-transferring flavoprotein + Propanoyl-CoA <=> Reduced electron-transferring flavoprotein + Propenoyl-CoA (R04432, EC 1.3.8.1). Catalysed by butyryl-CoA dehydrogenase: acdA_1, bcd_3.
- Propanoyl-CoA <=> Propenoyl-CoA. Propanoyl-CoA + Oxygen <=> Propenoyl-CoA + Hydrogen peroxide (R12356, EC 1.3.3.6). Catalysed by acyl-CoA oxidase: DSM104299_02755.
- 3-Oxopropanoate <=> Acetyl-CoA. 3-Oxopropanoate + CoA + NAD+ <=> Acetyl-CoA + CO2 + NADH + H+ (R00705, EC 1.2.1.18, 1.2.1.27). Catalysed by malonate-semialdehyde dehydrogenase (acetylating) / methylmalonate-semialdehyde dehydrogenase: bauC (DSM104299_00172), iolA_1 (DSM104299_03375), iolA_2 (DSM104299_03775).
- 3-Oxopropanoate <=> Acetyl-CoA. 3-Oxopropanoate + CoA + NADP+ <=> Acetyl-CoA + CO2 + NADPH + H+ (R00706, EC 1.2.1.18). Catalysed by malonate-semialdehyde dehydrogenase (acetylating) / methylmalonate-semialdehyde dehydrogenase: bauC, iolA_1, iolA_2.
- Palmitoyl-CoA <=> 3-Dehydrosphinganine. Palmitoyl-CoA + L-Serine <=> 3-Dehydrosphinganine + CoA + CO2 (R01281, EC 2.3.1.50). Catalysed by serine palmitoyltransferase: bioF_1.
- 3-Aminopropanal <=> beta-Alanine. 3-Aminopropanal + NAD+ + H2O <=> beta-Alanine + NADH + H+ (R00904, EC 1.2.1.3). Catalysed by aldehyde dehydrogenase (NAD+): aldA, styD_2.
- 8-Amino-7-(carboxyamino)nonanoate <=> Dethiobiotin. 8-Amino-7-(carboxyamino)nonanoate + ATP <=> Dethiobiotin + ADP + Orthophosphate (R12934, EC 6.3.3.3). Catalysed by dethiobiotin synthetase: bioD.
- L-Glutamate + L-Cysteine <=> gamma-L-Glutamyl-L-cysteine. ATP + L-Glutamate + L-Cysteine <=> ADP + Orthophosphate + gamma-L-Glutamyl-L-cysteine (R00894, EC 6.3.2.2). Catalysed by glutamate---cysteine ligase / carboxylate-amine ligase: DSM104299_01110, DSM104299_01159, DSM104299_03427, DSM104299_04930, DSM104299_05222, DSM104299_05786.
- L-Histidine <=> Hercynine. L-Histidine + 3 S-Adenosyl-L-methionine + H+ <=> Hercynine + 3 S-Adenosyl-L-homocysteine (R01169, EC 2.1.1.44). Catalysed by L-histidine Nalpha-methyltransferase: egtD (DSM104299_01322).
- gamma-L-Glutamyl-L-cysteine + Hercynine <=> gamma-L-Glutamyl-S-(hercyn-2-yl)-L-cysteine S-oxide. Hercynine + gamma-L-Glutamyl-L-cysteine + Oxygen <=> gamma-L-Glutamyl-S-(hercyn-2-yl)-L-cysteine S-oxide + H2O (R11013, EC 1.14.99.50). Catalysed by gamma-glutamyl hercynylcysteine S-oxide synthase: egtB (DSM104299_01323).
- UDP-N-acetyl-alpha-D-glucosamine <=> UDP-N-acetyl-2-amino-2-deoxy-D-glucuronate. UDP-N-acetyl-alpha-D-glucosamine + 2 NAD+ + H2O <=> UDP-N-acetyl-2-amino-2-deoxy-D-glucuronate + 2 NADH + 2 H+ (R00421, EC 1.1.1.136). Catalysed by UDP-N-acetyl-D-glucosamine dehydrogenase: wbpA_1 (DSM104299_00319), wbpA_2 (DSM104299_04582).
- UDP-2,3-diacetamido-2,3-dideoxy-alpha-D-glucuronate <=> UDP-2,3-diacetamido-2,3-dideoxy-alpha-D-mannuronate (R09600, EC 5.1.3.23). Catalysed by UDP-GlcNAc3NAcA epimerase: wbpI (DSM104299_05813).
- Decaprenol phosphate + UDP-N-acetyl-D-glucosamine <=> GlcNAc-pyrophosphoryldecaprenol. UDP-N-acetyl-D-glucosamine + Decaprenol phosphate <=> UMP + GlcNAc-pyrophosphoryldecaprenol (R12075, EC 2.7.8.35). Catalysed by UDP-GlcNAc:undecaprenyl-phosphate/decaprenyl-phosphate GlcNAc-1-phosphate transferase: wecA (DSM104299_01428).
- GDP-mannose <=> GDP-4-dehydro-6-deoxy-D-mannose. GDP-mannose <=> GDP-4-dehydro-6-deoxy-D-mannose + H2O (R00888, EC 4.2.1.47). Catalysed by GDPmannose 4,6-dehydratase: gmd_1 (DSM104299_05359), gmd_2 (DSM104299_05360).
- 1D-myo-Inositol 3-phosphate <=> myo-Inositol. 1D-myo-Inositol 3-phosphate + H2O <=> myo-Inositol + Orthophosphate (R01187, EC 3.1.3.25). Catalysed by myo-inositol-1(or 4)-monophosphatase: suhB_1 (DSM104299_01963), suhB_2 (DSM104299_05614).
- L-Arginine <=> Agmatine. L-Arginine <=> Agmatine + CO2 (R00566, EC 4.1.1.19). Catalysed by arginine decarboxylase: speA_1 (DSM104299_00663), DSM104299_00939, speA_2 (DSM104299_01476).
- 2-Oxo-2,3-dihydrofuran-5-acetate <=> 3-Oxoadipate. 2-Oxo-2,3-dihydrofuran-5-acetate + H2O <=> 3-Oxoadipate (R02991, EC 3.1.1.24). Catalysed by 3-oxoadipate enol-lactonase: DSM104299_02712, catD (DSM104299_03156); 3-oxoadipate enol-lactonase / 4-carboxymuconolactone decarboxylase: DSM104299_03157.
- 1-Acyl-sn-glycerol 3-phosphate <=> Phosphatidate. Phosphatidate + CoA <=> 1-Acyl-sn-glycerol 3-phosphate + Acyl-CoA (R02241, EC 2.3.1.51). Catalysed by 1-acyl-sn-glycerol-3-phosphate acyltransferase: DSM104299_03174, DSM104299_04775.
- 1,2-Diacyl-sn-glycerol <=> Triacylglycerol. Triacylglycerol + CoA <=> 1,2-Diacyl-sn-glycerol + Acyl-CoA (R02251, EC 2.3.1.20). Catalysed by wax synthase / diacylglycerol O-acyltransferase: DSM104299_02704, DSM104299_02752, DSM104299_04388, tgs1 (DSM104299_04808).
- cis-4-Hydroxy-D-proline <=> 1-Pyrroline-4-hydroxy-2-carboxylate. cis-4-Hydroxy-D-proline + Acceptor <=> 1-Pyrroline-4-hydroxy-2-carboxylate + Reduced acceptor (R11428, EC 1.5.99.-). Catalysed by D-hydroxyproline dehydrogenase subunit beta: dadA (DSM104299_01700).
- 1-Pyrroline-4-hydroxy-2-carboxylate <=> 2,5-Dioxopentanoate. 1-Pyrroline-4-hydroxy-2-carboxylate + H2O <=> 2,5-Dioxopentanoate + Ammonia (R02280, EC 3.5.4.22). Catalysed by 1-pyrroline-4-hydroxy-2-carboxylate deaminase: dapA_1 (DSM104299_01702).
- 2,5-Dioxopentanoate <=> 2-Oxoglutarate. 2,5-Dioxopentanoate + NADP+ + H2O <=> 2-Oxoglutarate + NADPH + H+ (R00264, EC 1.2.1.3). Catalysed by aldehyde dehydrogenase (NAD+): aldA, styD_2.
- (S)-1-Pyrroline-5-carboxylate <=> L-Proline. L-Proline + NAD+ <=> (S)-1-Pyrroline-5-carboxylate + NADH + H+ (R01248, EC 1.5.1.2). Catalysed by pyrroline-5-carboxylate reductase: proC_2.
- Sedoheptulose 7-phosphate <=> D-glycero-alpha-D-manno-Heptose 7-phosphate (R09769, EC 5.3.1.28). Catalysed by D-sedoheptulose 7-phosphate isomerase: DSM104299_03857.
- Phenylpyruvate <=> L-Phenylalanine. L-Phenylalanine + 2-Oxoglutarate <=> Phenylpyruvate + L-Glutamate (R00694, EC 2.6.1.9). Catalysed by histidinol-phosphate aminotransferase: DSM104299_01731, pat, DSM104299_04830.
- 4,5-Dihydroxyphthalate <=> 3,4-Dihydroxybenzoate. 4,5-Dihydroxyphthalate <=> 3,4-Dihydroxybenzoate + CO2 (R01635, EC 4.1.1.55). Catalysed by 4,5-dihydroxyphthalate decarboxylase: DSM104299_04054.
- Phosphatidate <=> CDP-diacylglycerol. CTP + Phosphatidate <=> Diphosphate + CDP-diacylglycerol (R01799, EC 2.7.7.41). Catalysed by phosphatidate cytidylyltransferase: cdsA (DSM104299_02671).
- Siroheme <=> 12,18-Didecarboxysiroheme. Siroheme <=> 12,18-Didecarboxysiroheme + 2 CO2 (R12000, EC 4.1.1.111). Catalysed by siroheme decarboxylase: DSM104299_05838.
- Starch <=> D-Glucose 1-phosphate. Starch + Orthophosphate <=> Amylose + D-Glucose 1-phosphate (R02111, EC 2.4.1.1). Catalysed by glycogen phosphorylase: glgP (DSM104299_03119); 4-alpha-glucanotransferase: malQ (DSM104299_01242).
- Hexadecanoic acid <=> Palmitoyl-CoA. ATP + Hexadecanoic acid + CoA <=> AMP + Palmitoyl-CoA + Diphosphate (R01280, EC 6.2.1.3). Catalysed by long-chain-fatty-acid---CoA ligase: lcfB_1 (DSM104299_00900), lcfB_2 (DSM104299_01284), lcfB_3 (DSM104299_02753), DSM104299_04826.
- Ubiquinone + NADH + H+ => Ubiquinol + NAD+. Ubiquinone + NADH + H+ + 4 H+ <=> Ubiquinol + NAD+ + 4 H+ (R11945, EC 7.1.1.2). Catalysed by NADH-quinone oxidoreductase subunit A: ndhC (DSM104299_00762); NADH-quinone oxidoreductase subunit B: ndhK (DSM104299_00761); NADH-quinone oxidoreductase subunit C: ndhJ (DSM104299_00760); NADH-quinone oxidoreductase subunit D: nqo4 (DSM104299_00759); NADH-quinone oxidoreductase subunit E: DSM104299_00758; NADH-quinone oxidoreductase subunit F: nuoF (DSM104299_00757); NADH-quinone oxidoreductase subunit G: nuoG (DSM104299_00756); NADH-quinone oxidoreductase subunit H: nuoH (DSM104299_00755); NADH-quinone oxidoreductase subunit I: nqo9 (DSM104299_00754); NADH-quinone oxidoreductase subunit J: DSM104299_00753; NADH-quinone oxidoreductase subunit K: DSM104299_00752; NADH-quinone oxidoreductase subunit L: nuoL (DSM104299_00751); NADH-quinone oxidoreductase subunit M: nuoM (DSM104299_00750); NADH-quinone oxidoreductase subunit N: ndhB (DSM104299_00749).
- D-Ribose 5-phosphate <=> 5-Phospho-alpha-D-ribose 1-diphosphate. ATP + D-Ribose 5-phosphate <=> AMP + 5-Phospho-alpha-D-ribose 1-diphosphate (R01049, EC 2.7.6.1). Catalysed by ribose-phosphate pyrophosphokinase: prs_1 (DSM104299_01086), prs_2 (DSM104299_03777).
- D-Ribose 5-phosphate + D-Glyceraldehyde 3-phosphate + L-Glutamine <=> Pyridoxal phosphate. D-Ribose 5-phosphate + D-Glyceraldehyde 3-phosphate + L-Glutamine <=> Pyridoxal phosphate + L-Glutamate + 3 H2O + Orthophosphate (R10089, EC 4.3.3.6). Catalysed by pyridoxal 5'-phosphate synthase pdxS subunit: pdxS (DSM104299_03043); pyridoxal 5'-phosphate synthase pdxT subunit: pdxT (DSM104299_03042).
- 2-Oxoadipate <=> Glutaryl-CoA. 2-Oxoadipate + CoA + NAD+ <=> Glutaryl-CoA + CO2 + NADH + H+ (R01933, EC 1.2.1.-). Catalysed by dihydrolipoyl dehydrogenase: lpdC_1, lpd_1, DSM104299_00910, lpdC_2.
- Malonyl-[acyl-carrier protein] + Hexadecanoyl-[acp] <=> 3-Oxostearoyl-[acp]. Hexadecanoyl-[acp] + Malonyl-[acyl-carrier protein] <=> 3-Oxostearoyl-[acp] + Acyl-carrier protein + CO2 (R07762, EC 2.3.1.179). Catalysed by 3-oxoacyl-[acyl-carrier-protein] synthase II: fabF_1, fabF_2.
- 3-Oxostearoyl-[acp] <=> (3R)-3-Hydroxyoctadecanoyl-[acyl-carrier protein]. 3-Oxostearoyl-[acp] + NADPH + H+ <=> (3R)-3-Hydroxyoctadecanoyl-[acyl-carrier protein] + NADP+ (R07763, EC 1.1.1.100). Catalysed by 3-oxoacyl-[acyl-carrier protein] reductase: fabG_3, ped_1, DSM104299_01623, fabG_6, ped_2, fabG2, fabG_11.
- Retinol <=> Retinal. Retinol + NAD+ <=> Retinal + NADH + H+ (R02124, EC 1.1.1.1). Catalysed by S-(hydroxymethyl)glutathione dehydrogenase / alcohol dehydrogenase: flhA_2 (DSM104299_01054); alcohol dehydrogenase, propanol-preferring: adhA_2 (DSM104299_02451).
- CoA <=> Acyl-carrier protein. CoA + Apo-[acyl-carrier protein] <=> Adenosine 3',5'-bisphosphate + Acyl-carrier protein (R01625, EC 2.7.8.7). Catalysed by holo-[acyl-carrier protein] synthase: acpS_1 (DSM104299_00102), acpS_2 (DSM104299_04321).
- Pantetheine 4'-phosphate <=> Dephospho-CoA. Dephospho-CoA + H2O <=> Pantetheine 4'-phosphate + AMP (R03036, EC 3.6.1.9). Catalysed by nucleoside triphosphate diphosphatase: mazG (DSM104299_01100).
- Acetoacetyl-CoA <=> Acetoacetate. ATP + Acetoacetate + CoA <=> AMP + Diphosphate + Acetoacetyl-CoA (R01357, EC 6.2.1.16). Catalysed by acetoacetyl-CoA synthetase: acsA_4 (DSM104299_01960), acsA_5 (DSM104299_02248).
- Acetoacetyl-CoA <=> (S)-3-Hydroxybutanoyl-CoA. (S)-3-Hydroxybutanoyl-CoA + NADP+ <=> Acetoacetyl-CoA + NADPH + H+ (R01976, EC 1.1.1.157). Catalysed by 3-hydroxybutyryl-CoA dehydrogenase: fadB2_1, fadB_1, fadB2_2, paaH, mmgB.
- (S)-3-Hydroxybutanoyl-CoA <=> (R)-3-Hydroxybutanoyl-CoA (R03276, EC 5.1.2.3). Catalysed by 3-hydroxyacyl-CoA dehydrogenase / enoyl-CoA hydratase / 3-hydroxybutyryl-CoA epimerase: fadJ.
- (R)-3-Hydroxybutanoyl-CoA <=> Poly-beta-hydroxybutyrate. n (R)-3-Hydroxybutanoyl-CoA <=> Poly-beta-hydroxybutyrate + n CoA (R04254, EC 2.3.1.304). Catalysed by poly[(R)-3-hydroxyalkanoate] polymerase subunit PhaC: phaC (DSM104299_05561).
- Propanoyl-CoA <=> 2-Methylacetoacetyl-CoA. Propanoyl-CoA + Acetyl-CoA <=> CoA + 2-Methylacetoacetyl-CoA (R00927, EC 2.3.1.16). Catalysed by acetyl-CoA acyltransferase: fadA_2.
- 2-Chloro-3-oxoadipate <=> 2,5-Dichloro-4-oxohex-2-enedioate. 2,5-Dichloro-4-oxohex-2-enedioate + 2 NADH + 2 H+ <=> 2-Chloro-3-oxoadipate + Hydrochloric acid + 2 NAD+ (R06848, EC 1.3.1.32). Catalysed by maleylacetate reductase: tfdF (DSM104299_00449), DSM104299_01743.
- 2,5-Dichloro-4-oxohex-2-enedioate <=> 2,5-Dichloro-carboxymethylenebut-2-en-4-olide. 2,5-Dichloro-carboxymethylenebut-2-en-4-olide + H2O <=> 2,5-Dichloro-4-oxohex-2-enedioate (R06835, EC 3.1.1.45). Catalysed by carboxymethylenebutenolidase: DSM104299_01400.
- L-Glutamate <=> L-Glutamine. L-Glutamine + H2O <=> L-Glutamate + Ammonia (R00256, EC 3.5.1.2, 6.3.5.5). Catalysed by glutaminase: glsA1 (DSM104299_05070); carbamoyl-phosphate synthase large subunit: DSM104299_00108, carB_1; carbamoyl-phosphate synthase small subunit: carA; phosphoribosylformylglycinamidine synthase subunit PurQ / glutaminase: purQ.
- L-Glutamate <=> D-Glutamate (R00260, EC 5.1.1.3). Catalysed by glutamate racemase: murI (DSM104299_04340).
- 2-Oxoglutarate <=> L-Glutamate. 2 L-Glutamate + NADP+ <=> L-Glutamine + 2-Oxoglutarate + NADPH + H+ (R00114, EC 1.4.1.13). Catalysed by glutamate synthase (NADPH) small chain: gltD.
- L-Glutamate <=> (S)-1-Pyrroline-5-carboxylate. (S)-1-Pyrroline-5-carboxylate + NAD+ + 2 H2O <=> L-Glutamate + NADH + H+ (R00707, EC 1.2.1.88). Catalysed by RHH-type transcriptional regulator, proline utilization regulon repressor / proline dehydrogenase / delta 1-pyrroline-5-carboxylate dehydrogenase: rocA1.
- 2-Oxoglutarate <=> L-Glutamate. L-Glutamate + NAD+ + H2O <=> 2-Oxoglutarate + Ammonia + NADH + H+ (R00243, EC 1.4.1.3). Catalysed by glutamate dehydrogenase (NAD(P)+): gdhA.
- L-erythro-4-Hydroxyglutamate <=> L-1-Pyrroline-3-hydroxy-5-carboxylate. L-1-Pyrroline-3-hydroxy-5-carboxylate + NAD+ + 2 H2O <=> L-erythro-4-Hydroxyglutamate + NADH + H+ (R04444, EC 1.2.1.88). Catalysed by RHH-type transcriptional regulator, proline utilization regulon repressor / proline dehydrogenase / delta 1-pyrroline-5-carboxylate dehydrogenase: rocA1.
- L-erythro-4-Hydroxyglutamate <=> L-1-Pyrroline-3-hydroxy-5-carboxylate. L-1-Pyrroline-3-hydroxy-5-carboxylate + NADP+ + 2 H2O <=> L-erythro-4-Hydroxyglutamate + NADPH + H+ (R04445, EC 1.2.1.88). Catalysed by RHH-type transcriptional regulator, proline utilization regulon repressor / proline dehydrogenase / delta 1-pyrroline-5-carboxylate dehydrogenase: rocA1.
- L-erythro-4-Hydroxyglutamate <=> L-4-Hydroxyglutamate semialdehyde. L-erythro-4-Hydroxyglutamate + NADH + H+ <=> L-4-Hydroxyglutamate semialdehyde + NAD+ + H2O (R05051, EC 1.2.1.88). Catalysed by RHH-type transcriptional regulator, proline utilization regulon repressor / proline dehydrogenase / delta 1-pyrroline-5-carboxylate dehydrogenase: rocA1.
- Glyoxylate <=> Glycolate. Glycolate + Acceptor <=> Glyoxylate + Reduced acceptor (R00476, EC 1.1.99.14). Catalysed by glycolate dehydrogenase FAD-linked subunit: DSM104299_02857, DSM104299_05582.
- L-Serine + Glyoxylate <=> Glycine + Hydroxypyruvate. L-Serine + Pyruvate <=> Hydroxypyruvate + L-Alanine (R00585, EC 2.6.1.51). Catalysed by alanine-glyoxylate transaminase / serine-glyoxylate transaminase / serine-pyruvate transaminase: pucG.
- Glycine <=> L-2-Amino-3-oxobutanoic acid. Acetyl-CoA + Glycine <=> CoA + L-2-Amino-3-oxobutanoic acid (R00371, EC 2.3.1.29). Catalysed by glycine C-acetyltransferase: kbl (DSM104299_00161), bioF_2 (DSM104299_04783).
- Glycine <=> L-Threonine. L-Threonine <=> Glycine + Acetaldehyde (R00751, EC 4.1.2.48). Catalysed by threonine aldolase: ltaE (DSM104299_03794).
- Pyruvate <=> (S)-Lactate. (S)-Lactate + 2 Ferricytochrome c <=> Pyruvate + 2 Ferrocytochrome c + 2 H+ (R00196, EC 1.1.2.3). Catalysed by L-lactate dehydrogenase (cytochrome): lldD (DSM104299_04086).
- (S)-Lactate <=> Acetate. (S)-Lactate + Oxygen <=> Acetate + CO2 + H2O (R00319, EC 1.13.12.4). Catalysed by lactate 2-monooxygenase: DSM104299_03171.
- Acetate <=> Acetyl-CoA. ATP + Acetate + CoA <=> ADP + Acetyl-CoA + Orthophosphate (R00229, EC 6.2.1.13). Catalysed by acetate---CoA ligase (ADP-forming): fcs1 (DSM104299_00482).

The pathway described above: Metabolic pathways - Baekduia alba
KEGG pathway bala01100
